Generic genome-scale metabolic model of Homo sapiens (QuantitativeBiology/ai-hackathon-humangem): Leukotriene metabolism (part 1 of 2)
Organism: Homo sapiens
170 reactions and 180 genes.

reaction | equation | compartment | EC | gene rule | PMID
MAR01084: gamma-glutamyltransferase (leukotriene C4) | H+ + leukotriene C4 => 5-L-gamma-glutamyl + LTD4 | extracellular | 2.3.2.2 | GGT5 or GGT1 or GGTLC2 or GGT7 or GGTLC1 or GGT6 | 6122208
MAR01085: membrane dipeptidase (LTD4) | H2O + LTD4 => glycine + leukotriene E4 | extracellular | 3.4.13.19 | DPEP1 or DPEP2 | 3563417, 6293969
MAR01088: N-acetyl-LTE4 to leukotriene E4 conversion | CoA + H+ + N-acetyl-LTE4 <=> acetyl-CoA + leukotriene E4 | cytosol | 2.3.1.- | LPCAT2 or NAT14 or SH3GLB1 or ZDHHC8 or NAA10 or ZDHHC15 or ZDHHC2 or NAT9 or NAA40 or LPCAT3 or NAA60 or MBOAT7 or PLAAT2 or ZDHHC4 or ESCO1 or LPCAT1 or ZDHHC7 or ZDHHC5 or ZDHHC1 or ZDHHC12 or ZDHHC3 or NAT16 or ESCO2 or LCLAT1 or ZDHHC14 or ZDHHC21 or ZDHHC13 or MBOAT4 or SATL1 or ZDHHC9 or ZDHHC11 or ZDHHC11B | 9870464, 9755286, 10833489, 9526099
MAR01087: leukotriene E4 to 11-trans-LTE4 conversion | H+ + leukotriene E4 => 11-trans-LTE4 | cytosol | - | - | -
MAR01091: N-acetyl-LTE4 to leukotriene E4 conversion | CoA + H+ + N-acetyl-LTE4 <=> acetyl-CoA + leukotriene E4 | nucleus | 2.3.1.- | ZDHHC6 or LPCAT2 or NAT14 or SH3GLB1 or ZDHHC8 or NAA10 or PORCN or ZDHHC15 or PLA2G15 or ZDHHC2 or NAA60 or PLAAT2 or ESCO1 or MBOAT2 or NAT8 or LPCAT1 or ZDHHC7 or ZDHHC1 or ZDHHC3 or ZDHHC19 or NAT16 or MBOAT1 or ZDHHC24 or ZDHHC14 or ZDHHC21 or ZDHHC13 or ZDHHC22 or SATL1 or ZDHHC17 or ZDHHC9 or ZDHHC11 or ZDHHC11B or NAA80 | 9870464, 9755286, 10833489, 9526099
MAR01093: arachidonate 12-lipoxygenase (5,6-epoxytetraene) | 5,6-epoxytetraene + H2O + NADP+ <=> H+ + leukotriene A4 + NADPH + O2 | cytosol | 1.13.11.31, 1.13.11.34 | ALOX5 or ALOX12 | 10224163, 9870464, 11323741
MAR01080: (7E,9E,11Z,14Z)-(5S,6S)-5,6-Epoxyicosa-7,9,11,14-tetraenoate hydrolase | H2O + leukotriene A4 => leukotriene B4 | cytosol | 3.3.2.6, 3.4.11.6 | LTA4H or RNPEP | 6490615, 2995393
MAR01100: carbonyl reductase (NADPH) (leukotriene B4) | leukotriene B4 + NAD+ => 12-keto-LTB4 + H+ + NADH | cytosol | 1.1.1.184 | DHRS4 or CBR1 or CBR3 | 9862787, 11368003, 9799565
MAR01107: leukotriene-B4 20-monooxygenase (12-keto-LTB4) | 12-keto-LTB4 + H+ + NADPH + O2 => 12-oxo-20-hydroxy-LTB4 + H2O + NADP+ | cytosol | 1.14.14.94 | CYP4F11 or CYP4F22 or CYP4F2 or CYP4F8 or CYP4F3 | 9799565, 9862787, 11368003
MAR01109: leukotriene-B4 20-monooxygenase (12-oxo-20-hydroxy-LTB4) | 12-oxo-20-hydroxy-LTB4 + H+ + NADPH + O2 => 12-oxo-20-dihydroxy-LTB4 + H2O + NADP+ | cytosol | 1.14.14.94 | CYP4F11 or CYP4F22 or CYP4F2 or CYP4F8 or CYP4F3 | 9799565, 9862787, 11368003
MAR01111: leukotriene-B4 20-monooxygenase (12-oxo-20-dihydroxy-LTB4) | 12-oxo-20-dihydroxy-LTB4 + H+ + NADPH + O2 => 12-oxo-20-trihydroxy-LTB4 + H2O + NADP+ | cytosol | 1.14.14.94 | CYP4F11 or CYP4F22 or CYP4F2 or CYP4F8 or CYP4F3 | 9799565, 9862787, 11368003
MAR01114: 12-oxo-20-carboxy-LTB4 hydrolysis | 12-oxo-20-carboxy-LTB4 + H+ + H2O <=> 12-oxo-20-trihydroxy-LTB4 | cytosol | - | - | 9799565, 9862787, 11368003
MAR01113: 12,20-dioxo-LTB4 hydrolysis | 12,20-dioxo-LTB4 + H2O <=> 12-oxo-20-dihydroxy-LTB4 | cytosol | - | - | 9799565, 9862787, 11368003
MAR01119: glutathione transferase (12-keto-LTB4) | 12-keto-LTB4 + GSH <=> 12-oxo-c-LTB3 | cytosol | 2.5.1.18 | MGST1 or GSTO2 or GSTP1 or MGST2 or GSTZ1 or GSTT2B or GSTM1 or GSTM5 or GSTM3 or MGST3 or GSTO1 or HPGDS or GSTM4 or GSTA4 or GSTA3 or GSTA5 or GSTK1 or GSTM2 or GSTA1 or GSTA2 | 8244977
MAR01123: carbonyl reductase (NADPH) (10,11-dihydro-12R-hydroxy-LTC4) | 10,11-dihydro-12R-hydroxy-LTC4 + NADP+ <=> 12-oxo-c-LTB3 + H+ + NADPH | cytosol | 1.1.1.184 | DHRS4 or CBR1 or CBR3 | 8244977
MAR01228: 12-keto-LTB4 reduction | 12-keto-LTB4 + H+ + NADH => 10,11-dihydro-12-oxo-LTB4 + NAD+ | cytosol | 1.3.1.- | PTGR1 or HSD17B12 or TECRL | 9862787, 8244977
MAR01231: carbonyl reductase (NADPH) (10,11-dihydro-12-oxo-LTB4) | 10,11-dihydro-12-oxo-LTB4 + H+ + NADPH => 10,11-dihydro-LTB4 + NADP+ | cytosol | 1.1.1.184 | DHRS4 or CBR1 or CBR3 | 9862787, 8244977
MAR01234: leukotriene-B4 20-monooxygenase (10,11-dihydro-LTB4) | 10,11-dihydro-LTB4 + H+ + NADPH + O2 => 20-OH-10,11-dihydro-LTB4 + H2O + NADP+ | cytosol | 1.14.14.94 | CYP4F11 or CYP4F22 or CYP4F2 or CYP4F8 or CYP4F3 | 9862787, 8244977
MAR01236: leukotriene-B4 20-monooxygenase (20-OH-10,11-dihydro-LTB4) | 20-OH-10,11-dihydro-LTB4 + H+ + NADPH + O2 => 10,11-dihydro-20-dihydroxy-LTB4 + H2O + NADP+ | cytosol | 1.14.14.94 | CYP4F11 or CYP4F22 or CYP4F2 or CYP4F8 or CYP4F3 | 9862787, 8244977
MAR01238: leukotriene-B4 20-monooxygenase (10,11-dihydro-20-dihydroxy-LTB4) | 10,11-dihydro-20-dihydroxy-LTB4 + H+ + NADPH + O2 => 10,11-dihydro-20-trihydroxy-LTB4 + H2O + NADP+ | cytosol | 1.14.14.94 | CYP4F11 or CYP4F22 or CYP4F2 or CYP4F8 or CYP4F3 | 9862787, 8244977
MAR01241: 10,11-dihydro-20-trihydroxy-LTB4 to 20-COOH-10,11-dihydro-LTB4 conversion | 10,11-dihydro-20-trihydroxy-LTB4 <=> 20-COOH-10,11-dihydro-LTB4 + H+ + H2O | cytosol | - | - | -
MAR01244: carbonyl reductase (NADPH) (20-COOH-10,11-dihydro-LTB4) | 20-COOH-10,11-dihydro-LTB4 + NADP+ => 20-COOH-LTB4 + H+ + NADPH | cytosol | 1.1.1.184 | DHRS4 or CBR1 or CBR3 | 9862787, 8847485
MAR01132: aldehyde dehydrogenase (NAD(+)) (20-COOH-LTB4) | 20-COOH-LTB4 + 2 H+ + NADH <=> 20-oxo-LTB4 + H2O + NAD+ | cytosol | 1.2.1.3 | ALDH3A2 or ALDH2 or ALDH1B1 or ALDH9A1 or ALDH7A1 | 9799565, 9862787, 11368003
MAR01129: alcohol dehydrogenase (20-OH-LTB4) | 20-OH-LTB4 + NAD+ <=> 20-oxo-LTB4 + H+ + NADH | cytosol | 1.1.1.1 | ADHFE1 or ADH6 or ADH1A or ADH7 or ADH5 or ADH4 or ADH1C | 9862787, 11368003, 9799565
MAR01248: long-chain-fatty-acid-CoA ligase (20-COOH-LTB4) | 20-COOH-LTB4 + ATP + CoA => 20-CoA-20-oxo-LTB4 + AMP + PPi | cytosol | 6.2.1.3 | ACSL4 or ACSBG1 or ACSL3 or ACSBG2 or SLC27A2 or ACSL1 or ACSL6 or ACSL5 | 9784915
MAR01263: long-chain-fatty-acid-CoA ligase (10,11-dihydro-LTB4) | 10,11-dihydro-LTB4 + ATP + CoA => 10,11-dihydro-LTB4-CoA + AMP + PPi | cytosol | 6.2.1.3 | ACSL4 or ACSBG1 or ACSL3 or ACSBG2 or SLC27A2 or ACSL1 or ACSL6 or ACSL5 | 9784915
MAR01285: 10,11-dihydro-12-epi-LTB4 to 10,11-dihydro-LTB4 conversion | 10,11-dihydro-12-epi-LTB4 <=> 10,11-dihydro-LTB4 | cytosol | - | - | 9862787, 8244977
MAR01280: carbonyl reductase (NADPH) (10,11-dihydro-12-epi-LTB4) | 10,11-dihydro-12-epi-LTB4 + NADP+ <=> 10,11-dihydro-12-oxo-LTB4 + H+ + NADPH | cytosol | 1.1.1.184 | DHRS4 or CBR1 or CBR3 | -
MAR01126: cytochrome P450 (leukotriene B4) | H+ + leukotriene B4 + NADPH + O2 => 20-OH-LTB4 + H2O + NADP+ | cytosol | 1.14.14.94 | CYP4F11 or CYP4F22 or CYP4F2 or CYP4F8 or CYP4F3 | -
MAR01137: cytochrome P450 (20-OH-LTB4) | 20-OH-LTB4 + H+ + NADPH + O2 => 20-dihydroxy-LTB4 + H2O + NADP+ | cytosol | 1.14.14.94 | CYP4F11 or CYP4F22 or CYP4F2 or CYP4F8 or CYP4F3 | 9799565, 9862787, 11368003
MAR01139: leukotriene-B4 20-monooxygenase (20-dihydroxy-LTB4) | 20-dihydroxy-LTB4 + H+ + NADPH + O2 => 20-trihydroxy-LTB4 + H2O + NADP+ | cytosol | 1.14.14.94 | CYP4F11 or CYP4F22 or CYP4F2 or CYP4F8 or CYP4F3 | 9799565, 9862787, 11368003
MAR01081: leukotriene C4 synthase (GSH) | GSH + leukotriene A4 => leukotriene C4 | cytosol | 4.4.1.20 | LTC4S | 8052639, 7937884
MAR04796: leukotriene-C4 hydrolase | H2O + leukotriene C4 => glutamate + LTD4 | cytosol | 2.3.2.2 | GGT5 or GGT1 or GGTLC2 or GGT7 or GGT6 or GGTLC3 | 1968061
MAR01092: leukotriene A4 hydrolysis | H2O + leukotriene A4 => 12-epi-LTB4 | cytosol | - | - | -
MAR01096: arachidonate 12-lipoxygenase (leukotriene A4) | H+ + leukotriene A4 + NADPH + O2 => 5,6-epoxytetraene + H2O + NADP+ | nucleus | 1.13.11.31, 1.13.11.34 | ALOX5 or ALOX12 | 10224163, 9870464, 11323741
MAR01098: 13,14-dihydro-15-oxo-lipoxin A4 oxidation | 13,14-dihydro-15-oxo-lipoxin A4 + NADP+ <=> 15-oxo-lipoxin A4 + H+ + NADPH | cytosol | 1.1.1.- | HSD3B7 or DHRS2 or HTATIP2 or MDH1B or RDH12 or CBR4 or CTBP1 or BDH2 or HSD11B1L or SDR9C7 or SDR16C5 or SDR42E2 or SDR42E1 or WWOX or AKR1C1 or ADH5 or AKR1B10 or HSD17B11 or AKR1C4 or HSD17B8 or AKR1B15 or RDH14 | 10837478
MAR01097: 15-hydroxyprostaglandin dehydrogenase (15-oxo-lipoxin A4) | 15-oxo-lipoxin A4 + H+ + NADH <=> lipoxin A4 + NAD+ | cytosol | 1.1.1.141 | HPGD | -
MAR01099: 15-hydroxyprostaglandin dehydrogenase (13,14-dihydro-15-oxo-lipoxin A4) | 13,14-dihydro-15-oxo-lipoxin A4 + H+ + NADPH <=> 13,14-dihydro-lipoxin A4 + NADP+ | cytosol | 1.1.1.141 | HPGD | -
MAR01101: carbonyl reductase (NADPH) (leukotriene B4) | leukotriene B4 + NAD+ => 12-keto-LTB4 + H+ + NADH | mitochondria | 1.1.1.184 | DHRS4 or CBR3 | 9862787, 11368003, 9799565
MAR01120: glutathione transferase (12-keto-LTB4) | 12-keto-LTB4 + GSH <=> 12-oxo-c-LTB3 | mitochondria | 2.5.1.18 | MGST1 or GSTO2 or GSTP1 or MGST2 or GSTZ1 or GSTT2B or GSTM1 or GSTM5 or GSTM3 or MGST3 or PTGES or GSTO1 or HPGDS or GSTM4 or GSTA4 or GSTA3 or GSTA5 or GSTK1 or GSTM2 or GSTA1 or GSTA2 | 8244977
MAR01124: carbonyl reductase (NADPH) (10,11-dihydro-12R-hydroxy-LTC4) | 10,11-dihydro-12R-hydroxy-LTC4 + NADP+ <=> 12-oxo-c-LTB3 + H+ + NADPH | mitochondria | 1.1.1.184 | DHRS4 or CBR1 or CBR3 | 8244977
MAR01229: 12-keto-LTB4 reduction | 12-keto-LTB4 + H+ + NADH => 10,11-dihydro-12-oxo-LTB4 + NAD+ | mitochondria | 1.3.1.- | PTGR1 or HSD17B12 or TECRL | 9862787, 8244977
MAR01232: carbonyl reductase (NADPH) (10,11-dihydro-12-oxo-LTB4) | 10,11-dihydro-12-oxo-LTB4 + H+ + NADPH => 10,11-dihydro-LTB4 + NADP+ | mitochondria | 1.1.1.184 | DHRS4 or CBR1 or CBR3 | 9862787, 8244977
MAR01264: long-chain-fatty-acid-CoA ligase (10,11-dihydro-LTB4) | 10,11-dihydro-LTB4 + ATP + CoA => 10,11-dihydro-LTB4-CoA + AMP + PPi | mitochondria | 6.2.1.3 | ACSL4 or ACSBG1 or ACSL3 or ACSBG2 or SLC27A2 or ACSL1 or ACSL6 or ACSL5 | 9784915
MAR01270: acyl-CoA oxidase (10,11-dihydro-LTB4-CoA) | 10,11-dihydro-LTB4-CoA + O2 => 5(S),12(R)-dihydroxy-eicosa-2,8-trans-6,14-cis-tetraenoyl-CoA + H2O2 | mitochondria | 1.3.3.6 | ACADVL or ACADL or ACAD9 | 11368003, 9862787
MAR01272: hydroxyacyl-CoA dehydrogenase trifunctional multienzyme complex | 5(S),12(R)-dihydroxy-eicosa-2,8-trans-6,14-cis-tetraenoyl-CoA + H2O => 3(S),5(S),12(R)-trihydroxy-eicosa-8-trans-6,14-cis-trienoyl-CoA | mitochondria | 4.2.1.17 | HADHA | 11368003, 9862787
MAR01274: 3-hydroxyacyl-CoA dehydrogenase | 3(S),5(S),12(R)-trihydroxy-eicosa-8-trans-6,14-cis-trienoyl-CoA + NAD+ => 3-oxo-5(S),12(R)-dihydroxy-eicosa-8-trans-6,14-cis-trienoyl-CoA + H+ + NADH | mitochondria | 1.1.1.35, 1.1.1.211 | HSD17B10 and HADHA and HADH | 11368003, 9862787
MAR01276: acetyl-CoA C-acyltransferase | 3-oxo-5(S),12(R)-dihydroxy-eicosa-8-trans-6,14-cis-trienoyl-CoA + CoA => 3(S),10(R)-OH-octadeca-6-trans-4,12-cis-trienoyl-CoA + acetyl-CoA | mitochondria | 2.3.1.16, 1.1.1.211 | HADHA and HADHB and ACAA2 | 9862787, 11368003
MAR01278: palmitoyl-CoA hydrolase (3(S),10(R)-OH-octadeca-6-trans-4,12-cis-trienoyl-CoA) | 3(S),10(R)-OH-octadeca-6-trans-4,12-cis-trienoyl-CoA + H2O => 3(S),10(R)-OH-octadeca-6-trans-4,12-cis-trienoate + CoA + H+ | mitochondria | 3.1.2.2 | ACOT7 or ACOT2 or BAAT or ACOT4 or ACOT1 or ACOT6 | 11673457
MAR01281: carbonyl reductase (NADPH) (10,11-dihydro-12-epi-LTB4) | 10,11-dihydro-12-epi-LTB4 + NADP+ <=> 10,11-dihydro-12-oxo-LTB4 + H+ + NADPH | mitochondria | 1.1.1.184 | DHRS4 or CBR1 or CBR3 | -
MAR01102: carbonyl reductase (NADPH) (leukotriene B4) | leukotriene B4 + NADP+ => 12-keto-LTB4 + H+ + NADPH | mitochondria | 1.1.1.184 | DHRS4 or CBR1 or CBR3 | 7929234, 1326548
MAR01103: carbonyl reductase (NADPH) (leukotriene B4) | leukotriene B4 + NAD+ => 12-keto-LTB4 + H+ + NADH | endoplasmic reticulum | 1.1.1.184 | DHRS4 or CBR3 | 9862787, 11368003, 9799565
MAR01108: leukotriene-B4 20-monooxygenase (12-keto-LTB4) | 12-keto-LTB4 + H+ + NADPH + O2 => 12-oxo-20-hydroxy-LTB4 + H2O + NADP+ | endoplasmic reticulum | 1.14.14.94 | CYP4F11 or CYP4F22 or CYP4F2 or CYP4F8 or CYP4F3 | 9799565, 9862787, 11368003
MAR01110: leukotriene-B4 20-monooxygenase (12-oxo-20-hydroxy-LTB4) | 12-oxo-20-hydroxy-LTB4 + H+ + NADPH + O2 => 12-oxo-20-dihydroxy-LTB4 + H2O + NADP+ | endoplasmic reticulum | 1.14.14.94 | CYP4F11 or CYP4F22 or CYP4F2 or CYP4F8 or CYP4F3 | 9799565, 9862787, 11368003
MAR01112: leukotriene-B4 20-monooxygenase (12-oxo-20-dihydroxy-LTB4) | 12-oxo-20-dihydroxy-LTB4 + H+ + NADPH + O2 => 12-oxo-20-trihydroxy-LTB4 + H2O + NADP+ | endoplasmic reticulum | 1.14.14.94 | CYP4F11 or CYP4F22 or CYP4F2 or CYP4F8 or CYP4F3 | 9799565, 9862787, 11368003
MAR01115: 12-oxo-20-carboxy-LTB4 hydrolysis | 12-oxo-20-carboxy-LTB4 + H+ + H2O <=> 12-oxo-20-trihydroxy-LTB4 | endoplasmic reticulum | - | - | 9799565, 9862787, 11368003
MAR01121: glutathione transferase (12-keto-LTB4) | 12-keto-LTB4 + GSH <=> 12-oxo-c-LTB3 | endoplasmic reticulum | 2.5.1.18 | MGST1 or GSTO2 or GSTP1 or MGST2 or GSTZ1 or GSTT2B or GSTM1 or GSTM5 or GSTM3 or MGST3 or PTGES or GSTO1 or HPGDS or GSTM4 or GSTA4 or GSTA3 or GSTA5 or GSTK1 or GSTM2 or GSTA1 or GSTA2 | 8244977
MAR01105: carbonyl reductase (NADPH) (leukotriene B4) | leukotriene B4 + NADP+ => 12-keto-LTB4 + H+ + NADPH | peroxisome | 1.1.1.184 | DHRS4 or CBR1 or CBR3 | 7929234, 1326548
MAR01122: glutathione transferase (12-keto-LTB4) | 12-keto-LTB4 + GSH <=> 12-oxo-c-LTB3 | peroxisome | 2.5.1.18 | MGST1 or GSTO2 or GSTP1 or MGST2 or GSTZ1 or GSTT2B or GSTM1 or GSTM5 or GSTM3 or MGST3 or PTGES or GSTO1 or HPGDS or GSTM4 or GSTA4 or GSTA3 or GSTA5 or GSTK1 or GSTM2 or GSTA1 or GSTA2 | 8244977
MAR01125: carbonyl reductase (NADPH) (10,11-dihydro-12R-hydroxy-LTC4) | 10,11-dihydro-12R-hydroxy-LTC4 + NADP+ <=> 12-oxo-c-LTB3 + H+ + NADPH | peroxisome | 1.1.1.184 | DHRS4 or CBR1 or CBR3 | 8244977
MAR01230: 12-keto-LTB4 reduction | 12-keto-LTB4 + H+ + NADH => 10,11-dihydro-12-oxo-LTB4 + NAD+ | peroxisome | 1.3.1.- | PTGR1 or HSD17B12 or TECRL | 9862787, 8244977
MAR01233: carbonyl reductase (NADPH) (10,11-dihydro-12-oxo-LTB4) | 10,11-dihydro-12-oxo-LTB4 + H+ + NADPH => 10,11-dihydro-LTB4 + NADP+ | peroxisome | 1.1.1.184 | DHRS4 or CBR1 or CBR3 | 9862787, 8244977
MAR01266: long-chain-fatty-acid-CoA ligase (10,11-dihydro-LTB4) | 10,11-dihydro-LTB4 + ATP + CoA => 10,11-dihydro-LTB4-CoA + AMP + PPi | peroxisome | 6.2.1.3 | ACSL4 or ACSBG1 or ACSL3 or ACSBG2 or SLC27A2 or ACSL1 or ACSL6 or ACSL5 | 9784915
MAR01271: acyl-CoA oxidase (10,11-dihydro-LTB4-CoA) | 10,11-dihydro-LTB4-CoA + FAD => 5(S),12(R)-dihydroxy-eicosa-2,8-trans-6,14-cis-tetraenoyl-CoA + FADH2 | peroxisome | 1.3.3.6 | ACOX3 or ACOX1 | 11368003, 9862787
MAR01273: enoyl-CoA hydratase | 5(S),12(R)-dihydroxy-eicosa-2,8-trans-6,14-cis-tetraenoyl-CoA + H2O => 3(S),5(S),12(R)-trihydroxy-eicosa-8-trans-6,14-cis-trienoyl-CoA | peroxisome | 4.2.1.17 | HADHA and EHHADH and ECI1 and ECI2 | 11368003, 9862787
MAR01275: 3-hydroxyacyl-CoA dehydrogenase | 3(S),5(S),12(R)-trihydroxy-eicosa-8-trans-6,14-cis-trienoyl-CoA + NAD+ => 3-oxo-5(S),12(R)-dihydroxy-eicosa-8-trans-6,14-cis-trienoyl-CoA + H+ + NADH | peroxisome | 1.1.1.35, 1.1.1.211 | ACAA1 and EHHADH and HSD17B4 | 11368003, 9862787
MAR01277: acetyl-CoA C-acyltransferase | 3-oxo-5(S),12(R)-dihydroxy-eicosa-8-trans-6,14-cis-trienoyl-CoA + CoA => 3(S),10(R)-OH-octadeca-6-trans-4,12-cis-trienoyl-CoA + acetyl-CoA | peroxisome | 2.3.1.16 | ACAA1 and MYO5B | 9862787, 11368003
MAR01279: palmitoyl-CoA hydrolase (3(S),10(R)-OH-octadeca-6-trans-4,12-cis-trienoyl-CoA) | 3(S),10(R)-OH-octadeca-6-trans-4,12-cis-trienoyl-CoA + H2O => 3(S),10(R)-OH-octadeca-6-trans-4,12-cis-trienoate + CoA + H+ | peroxisome | 3.1.2.2 | ACOT7 or ACOT2 or BAAT or ACOT4 or ACOT1 or ACOT6 | 11673457
MAR01282: carbonyl reductase (NADPH) (10,11-dihydro-12-epi-LTB4) | 10,11-dihydro-12-epi-LTB4 + NADP+ <=> 10,11-dihydro-12-oxo-LTB4 + H+ + NADPH | peroxisome | 1.1.1.184 | DHRS4 or CBR1 or CBR3 | -
MAR01106: carbonyl reductase (NADPH) (leukotriene B4) | leukotriene B4 + NAD+ => 12-keto-LTB4 + H+ + NADH | peroxisome | 1.1.1.184 | DHRS4 or CBR3 | 9862787, 11368003, 9799565
MAR01116: carbonyl reductase (NADPH) (12-oxo-10,11-dihydro-20-COOH-LTB4) | 12-oxo-10,11-dihydro-20-COOH-LTB4 + NADP+ <=> 12-oxo-20-carboxy-LTB4 + H+ + NADPH | cytosol | 1.1.1.184 | DHRS4 or CBR1 or CBR3 | 8244977, 9862787
MAR01117: carbonyl reductase (NADPH) (12-oxo-10,11-dihydro-20-COOH-LTB4) | 12-oxo-10,11-dihydro-20-COOH-LTB4 + NADP+ <=> 12-oxo-20-carboxy-LTB4 + H+ + NADPH | endoplasmic reticulum | 1.1.1.184 | DHRS4 or CBR1 or CBR3 | 8244977, 9862787
MAR01127: cytochrome P450 (leukotriene B4) | H+ + leukotriene B4 + NADPH + O2 => 20-OH-LTB4 + H2O + NADP+ | mitochondria | 1.14.14.94 | CYP4F11 or CYP4F22 or CYP4F2 or CYP4F8 or CYP4F3 | -
MAR01130: alcohol dehydrogenase (20-OH-LTB4) | 20-OH-LTB4 + NAD+ <=> 20-oxo-LTB4 + H+ + NADH | mitochondria | 1.1.1.1 | ADHFE1 or ADH6 or ADH1A or ADH7 or ADH5 or ADH4 or ADH1C | 9862787, 11368003, 9799565
MAR01133: aldehyde dehydrogenase (NAD(+)) (20-COOH-LTB4) | 20-COOH-LTB4 + 2 H+ + NADH <=> 20-oxo-LTB4 + H2O + NAD+ | mitochondria | 1.2.1.3 | ALDH3A2 or ALDH2 or ALDH1B1 or ALDH9A1 or ALDH7A1 | 9799565, 9862787, 11368003
MAR01128: cytochrome P450 (leukotriene B4) | H+ + leukotriene B4 + NADPH + O2 => 20-OH-LTB4 + H2O + NADP+ | endoplasmic reticulum | 1.14.14.94 | CYP4F11 or CYP4F22 or CYP4F2 or CYP4F8 or CYP4F3 | -
MAR01131: alcohol dehydrogenase (20-OH-LTB4) | 20-OH-LTB4 + NAD+ <=> 20-oxo-LTB4 + H+ + NADH | endoplasmic reticulum | 1.1.1.1 | ADH6 or ADH1A or ADH7 or ADH5 or ADH4 or ADH1C | 9862787, 11368003, 9799565
MAR01134: aldehyde dehydrogenase (NAD(+)) (20-COOH-LTB4) | 20-COOH-LTB4 + 2 H+ + NADH <=> 20-oxo-LTB4 + H2O + NAD+ | endoplasmic reticulum | 1.2.1.3 | ALDH3A2 or ALDH2 or ALDH1B1 or ALDH9A1 or ALDH7A1 | 9799565, 9862787, 11368003
MAR01136: 20-dihydroxy-LTB4 to 20-oxo-LTB4 conversion | 20-dihydroxy-LTB4 <=> 20-oxo-LTB4 + H2O | endoplasmic reticulum | - | - | 9799565, 9862787, 11368003
MAR01138: cytochrome P450 (20-OH-LTB4) | 20-OH-LTB4 + H+ + NADPH + O2 => 20-dihydroxy-LTB4 + H2O + NADP+ | endoplasmic reticulum | 1.14.14.94 | CYP4F11 or CYP4F22 or CYP4F2 or CYP4F8 or CYP4F3 | 9799565, 9862787, 11368003
MAR01140: leukotriene-B4 20-monooxygenase (20-dihydroxy-LTB4) | 20-dihydroxy-LTB4 + H+ + NADPH + O2 => 20-trihydroxy-LTB4 + H2O + NADP+ | endoplasmic reticulum | 1.14.14.94 | CYP4F11 or CYP4F22 or CYP4F2 or CYP4F8 or CYP4F3 | 9799565, 9862787, 11368003
MAR01142: 20-COOH-LTB4 hydrolysis | 20-COOH-LTB4 + H+ + H2O <=> 20-trihydroxy-LTB4 | endoplasmic reticulum | - | - | 9799565, 9862787, 11368003
MAR01146: carbonyl reductase (NADPH) (5-oxo-6-trans-LTB4) | 5-oxo-6-trans-LTB4 + H+ + NADPH <=> 6-trans-LTB4 + NADP+ | cytosol | 1.1.1.184 | DHRS4 or CBR1 or CBR3 | 9694844
MAR01147: carbonyl reductase (NADPH) (5-oxo-6-trans-LTB4) | 5-oxo-6-trans-LTB4 + H+ + NADPH <=> 6-trans-LTB4 + NADP+ | mitochondria | 1.1.1.184 | DHRS4 or CBR1 or CBR3 | 9694844
MAR01148: carbonyl reductase (NADPH) (5-oxo-6-trans-LTB4) | 5-oxo-6-trans-LTB4 + H+ + NADPH <=> 6-trans-LTB4 + NADP+ | peroxisome | 1.1.1.184 | DHRS4 or CBR1 or CBR3 | 9694844
MAR01149: cytochrome P450 (5-oxo-6-trans-LTB4) | 5-oxo-6-trans-LTB4 + H+ + NADPH <=> 6,7-dihydro-5-oxo-LTB4 + NADP+ | cytosol | - | CYP3A43 or CYP2D6 or CYP3A5 or CYP2E1 or CYP2J2 or CYP1B1 or CYP2C9 or CYP2C8 or CYP1A1 or CYP1A2 or CYP4B1 or CYP2U1 or CYP3A4 or CYP3A7 or CYP2S1 or CYP4F11 or CYP4Z1 or CYP4F12 or CYP2B6 or CYP2F1 or CYP2A13 or CYP2A7 or CYP2A6 | -
MAR01153: unspecific monooxygenase (6,7-dihydro-5-oxo-LTB4) | 6,7-dihydro-5-oxo-LTB4 + H+ + NADPH <=> 6,7-dihydro-LTB4 + NADP+ | cytosol | 1.14.14.1 | CYP3A43 or CYP2D6 or CYP3A5 or CYP2C18 or CYP2E1 or CYP2J2 or CYP1B1 or CYP2C9 or CYP2C8 or CYP1A1 or CYP1A2 or CYP4B1 or CYP2U1 or CYP3A4 or CYP3A7 or CYP2C19 or CYP2S1 or CYP4F11 or CYP4F8 or CYP2B6 or CYP2F1 or CYP2A13 or CYP2A7 or CYP2A6 | 9694844
MAR01157: long-chain-fatty-acid-CoA ligase (6,7-dihydro-5-oxo-LTB4) | 6,7-dihydro-5-oxo-LTB4 + ATP + CoA => 5-oxo-12(R)-hydroxy-eicosa-(8E,10E,14Z)-trienoyl-CoA + AMP + PPi | cytosol | 6.2.1.3 | ACSL4 or ACSBG1 or ACSL3 or ACSBG2 or SLC27A2 or ACSL1 or ACSL6 or ACSL5 | 9784915
MAR01150: cytochrome P450 (5-oxo-6-trans-LTB4) | 5-oxo-6-trans-LTB4 + H+ + NADPH <=> 6,7-dihydro-5-oxo-LTB4 + NADP+ | mitochondria | - | CYP3A43 or CYP2C18 or CYP2E1 or CYP2J2 or CYP1B1 or CYP2C9 or CYP2C8 or CYP1A1 or CYP1A2 or CYP4B1 or CYP2U1 or CYP3A4 or CYP3A7 or CYP2S1 or CYP4F11 or CYP4Z1 or CYP4F12 or CYP4F8 or CYP2B6 or CYP2F1 or CYP2A13 or CYP2A7 or CYP2A6 | -
MAR01154: unspecific monooxygenase (6,7-dihydro-5-oxo-LTB4) | 6,7-dihydro-5-oxo-LTB4 + H+ + NADPH <=> 6,7-dihydro-LTB4 + NADP+ | mitochondria | 1.14.14.1 | CYP3A43 or CYP3A5 or CYP2E1 or CYP2J2 or CYP1B1 or CYP2C9 or CYP2C8 or CYP1A1 or CYP1A2 or CYP4B1 or CYP2U1 or CYP3A4 or CYP3A7 or CYP2C19 or CYP2S1 or CYP4F11 or CYP4Z1 or CYP4F8 or CYP2F1 or CYP2A13 or CYP2A7 or CYP2A6 | 9694844